A KEGG organism pathway
Organism: Agathobacter rectalis M104/1 (Prokaryotes > Bacteria > Clostridia > Agathobacter)
Projected from a reference pathway through KEGG orthologs, so not all of it need apply to this organism.

Reactions:
L-Tyrosine <=> 3-(4-Hydroxyphenyl)pyruvate. L-Tyrosine + 2-Oxoglutarate <=> 3-(4-Hydroxyphenyl)pyruvate + L-Glutamate (R00734, EC 2.6.1.1, 2.6.1.9). Catalysed by histidinol-phosphate aminotransferase: ERE_17790; aspartate aminotransferase: ERE_24010.

The pathway described above: Tyrosine metabolism - Agathobacter rectalis M104/1
KEGG pathway era00350
Class: Metabolism > Amino acid metabolism
